Valine, leucine and isoleucine degradation in an organism or community that the file does not name
Subsystem of GCF_964240515.1 (pascalaldo/bigg_models_data), a genome-scale metabolic model of an organism or community that the file does not name. It holds 3 reactions and 3 genes.
The model file names no subsystems; reactions are grouped by the subsystem or pathway that their identifiers have in BiGG, VMH, KEGG or MetaCyc, so a group may be only a fragment of its pathway.

- Trans-2-Methylbut-2-enoyl-CoA + H2O -> (S)-3-Hydroxy-2-methylbutyryl-CoA in the cytosol. 2 Methylprop 2 enoyl CoA  2 Methylbut 2 enoyl CoA (EC 4.2.1.17), encoded by CLOINNGCF_964240515_18150.
- (S)-3-Hydroxy-2-methylbutyryl-CoA + NAD+ <-> 2-Methyl-3-acetoacetyl-CoA + H+ + NADH in the cytosol. 3 hydroxyacyl CoA dehydrogenase  2 Methylacetoacetyl CoA (EC 1.1.1.178, 1.1.1.35), encoded by CLOINNGCF_964240515_15330.
- 2-Methyl-3-acetoacetyl-CoA + CoA -> Acetyl-CoA + Propanoyl-CoA in the cytosol. 2-Methylacetyl-CoA thiolase (EC 2.3.1.16, 2.3.1.9), encoded by CLOINNGCF_964240515_18175.